A KEGG organism pathway
Organism: Acidiferrobacter thiooxydans (Prokaryotes > Bacteria > other Gammaproteobacteria > Acidiferrobacter)
Genes are placed on KEGG's reference pathway by orthology. The organism may not use every step.
Only part of this genome's gene assignments is listed here. (part 1 of 2)

Reaction sequence 1 (genes listed for only part of it):
1. CO2 + D-Ribulose 1,5-bisphosphate <=> 3-Phospho-D-glycerate. D-Ribulose 1,5-bisphosphate + CO2 + H2O <=> 2 3-Phospho-D-glycerate (R00024, EC 4.1.1.39). Catalysed by ribulose-bisphosphate carboxylase large chain: A9R16_004500, A9R16_004820, A9R16_010245; ribulose-bisphosphate carboxylase small chain: A9R16_004495, A9R16_010240.
2. 3-Phospho-D-glycerate <=> 3-Phospho-D-glyceroyl phosphate. ATP + 3-Phospho-D-glycerate <=> ADP + 3-Phospho-D-glyceroyl phosphate (R01512, EC 2.7.2.3). Catalysed by phosphoglycerate kinase: A9R16_002430.
3. 3-Phospho-D-glyceroyl phosphate <=> D-Glyceraldehyde 3-phosphate. D-Glyceraldehyde 3-phosphate + Orthophosphate + NAD+ <=> 3-Phospho-D-glyceroyl phosphate + NADH + H+ (R01061, EC 1.2.1.12). Catalysed by glyceraldehyde 3-phosphate dehydrogenase (phosphorylating): gap (A9R16_002425).
4. D-Glyceraldehyde 3-phosphate <=> Glycerone phosphate (R01015, EC 5.3.1.1). Catalysed by triosephosphate isomerase (TIM): tpiA (A9R16_011990).
5. D-Glyceraldehyde 3-phosphate + Glycerone phosphate <=> D-Fructose 1,6-bisphosphate. D-Fructose 1,6-bisphosphate <=> Glycerone phosphate + D-Glyceraldehyde 3-phosphate (R01068, EC 4.1.2.13). Catalysed by fructose-bisphosphate aldolase, class II: fba (A9R16_002440), A9R16_013895.
6. D-Fructose 1,6-bisphosphate <=> D-Fructose 6-phosphate. D-Fructose 1,6-bisphosphate + H2O <=> D-Fructose 6-phosphate + Orthophosphate (R00762, EC 3.1.3.11). Catalysed by fructose-1,6-bisphosphatase I: A9R16_010385.
7. D-Fructose 6-phosphate + D-Glyceraldehyde 3-phosphate <=> D-Erythrose 4-phosphate + D-Xylulose 5-phosphate (R01067, EC 2.2.1.1). Catalysed by transketolase: tkt (A9R16_002420).
8. D-Erythrose 4-phosphate + Glycerone phosphate <=> Sedoheptulose 1,7-bisphosphate. Sedoheptulose 1,7-bisphosphate <=> Glycerone phosphate + D-Erythrose 4-phosphate (R01829, EC 4.1.2.13). Catalysed by fructose-bisphosphate aldolase, class II: fba, A9R16_013895.
9. From the product of step 7: D-Erythrose 4-phosphate + D-Fructose 6-phosphate <=> Sedoheptulose 7-phosphate + D-Glyceraldehyde 3-phosphate. Sedoheptulose 7-phosphate + D-Glyceraldehyde 3-phosphate <=> D-Erythrose 4-phosphate + D-Fructose 6-phosphate (R08575, EC 2.2.1.2). Catalysed by transaldolase: tal (A9R16_012985).
10. From the product of step 8: Sedoheptulose 1,7-bisphosphate <=> Sedoheptulose 7-phosphate. Reaction R01845.
11. Sedoheptulose 7-phosphate + D-Glyceraldehyde 3-phosphate <=> D-Ribose 5-phosphate + D-Xylulose 5-phosphate (R01641, EC 2.2.1.1). Catalysed by transketolase: tkt.
12. D-Ribose 5-phosphate <=> D-Ribulose 5-phosphate (R01056, EC 5.3.1.6). Catalysed by ribose 5-phosphate isomerase A: rpiA (A9R16_001485).
13. From the product of step 11: D-Xylulose 5-phosphate <=> D-Ribulose 5-phosphate. D-Ribulose 5-phosphate <=> D-Xylulose 5-phosphate (R01529, EC 5.1.3.1). Catalysed by ribulose-phosphate 3-epimerase: rpe (A9R16_002490).
14. D-Ribulose 5-phosphate <=> D-Ribulose 1,5-bisphosphate. ATP + D-Ribulose 5-phosphate <=> ADP + D-Ribulose 1,5-bisphosphate (R01523, EC 2.7.1.19). Catalysed by phosphoribulokinase: A9R16_002415.

Reaction sequence 2:
1. beta-D-Glucose 6-phosphate <=> D-Glucono-1,5-lactone 6-phosphate. beta-D-Glucose 6-phosphate + NADP+ <=> D-Glucono-1,5-lactone 6-phosphate + NADPH + H+ (R02736, EC 1.1.1.363, 1.1.1.49). Catalysed by glucose-6-phosphate 1-dehydrogenase: zwf (A9R16_002485). Alternatively: beta-D-Glucose 6-phosphate + NAD+ <=> D-Glucono-1,5-lactone 6-phosphate + NADH + H+ (R10907, EC 1.1.1.363). Catalysed by glucose-6-phosphate 1-dehydrogenase: zwf.
2. D-Glucono-1,5-lactone 6-phosphate <=> 6-Phospho-D-gluconate. D-Glucono-1,5-lactone 6-phosphate + H2O <=> 6-Phospho-D-gluconate (R02035, EC 3.1.1.31). Catalysed by 6-phosphogluconolactonase: pgl (A9R16_002480).
3. 6-Phospho-D-gluconate <=> D-Ribulose 5-phosphate. 6-Phospho-D-gluconate + NADP+ <=> D-Ribulose 5-phosphate + CO2 + NADPH + H+ (R01528, EC 1.1.1.44). Catalysed by 6-phosphogluconate dehydrogenase: gnd (A9R16_010550). Alternatively: 6-Phospho-D-gluconate + NAD+ <=> D-Ribulose 5-phosphate + CO2 + NADH + H+ (R10221, EC 1.1.1.343). Catalysed by 6-phosphogluconate dehydrogenase: gnd.
4. D-Ribulose 5-phosphate <=> D-Xylulose 5-phosphate. Reaction R01529 (rpe), as in step 13 of reaction sequence 1.
5. From the product of step 3: D-Ribulose 5-phosphate <=> D-Ribose 5-phosphate. Reaction R01056 (rpiA), as in step 12 of reaction sequence 1.
6. D-Ribose 5-phosphate + D-Xylulose 5-phosphate <=> Sedoheptulose 7-phosphate + D-Glyceraldehyde 3-phosphate. Reaction R01641 (tkt), as in step 11 of reaction sequence 1.
7. Sedoheptulose 7-phosphate + D-Glyceraldehyde 3-phosphate <=> D-Erythrose 4-phosphate + D-Fructose 6-phosphate. Reaction R08575 (tal), as in step 9 of reaction sequence 1.
8. D-Erythrose 4-phosphate + D-Xylulose 5-phosphate <=> D-Fructose 6-phosphate + D-Glyceraldehyde 3-phosphate. Reaction R01067 (tkt), as in step 7 of reaction sequence 1.
9. D-Fructose 6-phosphate <=> alpha-D-Glucose 6-phosphate. alpha-D-Glucose 6-phosphate <=> D-Fructose 6-phosphate (R13199, EC 5.3.1.9). Catalysed by glucose-6-phosphate isomerase: pgi (A9R16_010545).
10. alpha-D-Glucose 6-phosphate <=> beta-D-Glucose 6-phosphate (R02739, EC 5.3.1.9). Catalysed by glucose-6-phosphate isomerase: pgi.

Reaction sequence 3 (genes listed for only part of it):
1. Nitrate <=> Nitrite. Reaction R00791 or R00794 or R00796 or R00798.
2. Nitrite <=> Ammonia. Ammonia + 3 NAD+ + 2 H2O <=> Nitrite + 3 NADH + 3 H+ (R00787, EC 1.7.1.4). Catalysed by nitrite reductase [NAD(P)H] small subunit: nirD (A9R16_010590); nitrite reductase [NAD(P)H] large subunit: nirB (A9R16_010585). Alternatively: Ammonia + 3 NADP+ + 2 H2O <=> Nitrite + 3 NADPH + 3 H+ (R00789, EC 1.7.1.4). Catalysed by nitrite reductase [NAD(P)H] small subunit: nirD; nitrite reductase [NAD(P)H] large subunit: nirB.

Reaction sequence 4:
1. Acetyl-CoA <=> Acetyl phosphate. Acetyl-CoA + Orthophosphate <=> CoA + Acetyl phosphate (R00230, EC 2.3.1.8). Catalysed by phosphate acetyltransferase: A9R16_007275.
2. Acetyl phosphate <=> Acetate. ATP + Acetate <=> ADP + Acetyl phosphate (R00315, EC 2.7.2.1). Catalysed by acetate kinase: A9R16_003625.

Reaction sequence 5:
1. Thiosulfate <=> Tetrathionate. 2 Thiosulfate + Decylubiquinone <=> Tetrathionate + Decylubiquinol (R07177, EC 1.8.5.2). Catalysed by thiosulfate dehydrogenase (quinone): A9R16_014965.
2. Tetrathionate <=> Sulfur + Thiosulfate + Sulfate. Tetrathionate + H2O <=> Thiosulfate + Sulfur + Sulfate + H+ (R13400, EC 3.12.1.-). Catalysed by tetrathionate hydrolase: A9R16_010425.

Reaction sequence 6 (genes listed for only part of it):
1. Acetyl-CoA <=> Pyruvate. 2 Reduced ferredoxin + Acetyl-CoA + CO2 + 2 H+ <=> 2 Oxidized ferredoxin + Pyruvate + CoA (R01196, EC 1.2.7.1). Catalysed by pyruvate ferredoxin oxidoreductase alpha subunit: A9R16_007305; pyruvate ferredoxin oxidoreductase beta subunit: A9R16_007300; pyruvate ferredoxin oxidoreductase gamma subunit: A9R16_007310.
2. Pyruvate <=> Phosphoenolpyruvate. ATP + Pyruvate + H2O <=> AMP + Phosphoenolpyruvate + Orthophosphate (R00199, EC 2.7.9.2). Catalysed by pyruvate, water dikinase: ppsA (A9R16_007270).
3. Phosphoenolpyruvate <=> Oxaloacetate. Reaction R00345.
- Alternative to steps 2-3: Pyruvate <=> Oxaloacetate. ATP + Pyruvate + HCO3- <=> ADP + Orthophosphate + Oxaloacetate (R00344, EC 6.4.1.1). Catalysed by pyruvate carboxylase subunit A: A9R16_009005; pyruvate carboxylase subunit B: oadA (A9R16_009010).
4. Oxaloacetate <=> (S)-Malate. (S)-Malate + NAD+ <=> Oxaloacetate + NADH + H+ (R00342, EC 1.1.1.37). Catalysed by malate dehydrogenase: A9R16_012795.
5. (S)-Malate <=> Fumarate. Reaction R01082.
6. Fumarate <=> Succinate. Quinone + Succinate <=> Hydroquinone + Fumarate (R02164, EC 1.3.5.1). Catalysed by succinate dehydrogenase flavoprotein subunit: sdhA (A9R16_006060); succinate dehydrogenase iron-sulfur subunit: A9R16_006065; succinate dehydrogenase cytochrome b subunit: sdhC (A9R16_006050); succinate dehydrogenase membrane anchor subunit: sdhD (A9R16_006055).
7. Succinate <=> Succinyl-CoA. ATP + Succinate + CoA <=> ADP + Orthophosphate + Succinyl-CoA (R00405, EC 6.2.1.5). Catalysed by succinyl-CoA synthetase alpha subunit: sucD (A9R16_009490); succinyl-CoA synthetase beta subunit: sucC (A9R16_009495).
8. Succinyl-CoA <=> 2-Oxoglutarate. Reaction R01197.
9. 2-Oxoglutarate <=> Isocitrate. Isocitrate + NADP+ <=> 2-Oxoglutarate + CO2 + NADPH + H+ (R00267, EC 1.1.1.42). Catalysed by isocitrate dehydrogenase: icd (A9R16_009565).
10. Isocitrate <=> cis-Aconitate. Isocitrate <=> cis-Aconitate + H2O (R01900, EC 4.2.1.3). Catalysed by aconitate hydratase A / 2-methylisocitrate dehydratase: A9R16_002645.
11. cis-Aconitate <=> Citrate. Citrate <=> cis-Aconitate + H2O (R01325, EC 4.2.1.3). Catalysed by aconitate hydratase A / 2-methylisocitrate dehydratase: A9R16_002645.
12. Citrate <=> (3S)-Citryl-CoA. Reaction R01322.
13. (3S)-Citryl-CoA <=> Oxaloacetate + Acetyl-CoA. Reaction R00354.

Reaction sequence 7:
1. Sulfate <=> Adenylyl sulfate. ATP + Sulfate <=> Diphosphate + Adenylyl sulfate (R00529, EC 2.7.7.4). Catalysed by sulfate adenylyltransferase subunit 1: A9R16_014075; sulfate adenylyltransferase subunit 2: cysD (A9R16_014080); sulfate adenylyltransferase: sat (A9R16_013555).
2. Adenylyl sulfate <=> 3'-Phosphoadenylyl sulfate. ATP + Adenylyl sulfate <=> ADP + 3'-Phosphoadenylyl sulfate (R00509, EC 2.7.1.25). Catalysed by adenylylsulfate kinase: cysC (A9R16_009960).
3. 3'-Phosphoadenylyl sulfate <=> Sulfite. Thioredoxin + 3'-Phosphoadenylyl sulfate <=> Thioredoxin disulfide + Sulfite + Adenosine 3',5'-bisphosphate (R02021, EC 1.8.4.8). Catalysed by phosphoadenosine phosphosulfate reductase: A9R16_014090.
4. Sulfite <=> Hydrogen sulfide. Hydrogen sulfide + 3 NADP+ + 3 H2O <=> Sulfite + 3 NADPH + 3 H+ (R00858, EC 1.8.1.2). Catalysed by sulfite reductase (NADPH) hemoprotein beta-component: A9R16_014055.

Reaction sequence 8:
1. Sulfate <=> Adenylyl sulfate. Reaction R00529 (A9R16_014075, cysD, sat), as in step 1 of reaction sequence 7.
2. Adenylyl sulfate <=> Sulfite. AMP + Sulfite + FAD <=> Adenylyl sulfate + FADH2 (R08553, EC 1.8.99.2). Catalysed by adenylylsulfate reductase, subunit A: aprA (A9R16_009310), aprA (A9R16_013565); adenylylsulfate reductase, subunit B: aprB (A9R16_009315), aprB (A9R16_013560).
3. Sulfite <=> Protein-trisulfide. Protein-trisulfide + NAD+ + 3 H2O <=> Protein dithiol + Sulfite + NADH + H+ (R00861, EC 1.8.1.22). Catalysed by dissimilatory sulfite reductase alpha subunit: dsrA (A9R16_006355); dissimilatory sulfite reductase beta subunit: dsrB (A9R16_006360); dissimilatory sulfite reductase flavoprotein subunit: A9R16_006395.
4. Protein-trisulfide <=> Hydrogen sulfide. Hydrogen sulfide + Protein dithiol + 2 p-Benzoquinone <=> Protein-trisulfide + 2 Hydroquinone (R13227, EC 1.8.5.10). Catalysed by [DsrC]-trisulfide reductase subunit M: A9R16_006385; [DsrC]-trisulfide reductase subunit K: A9R16_006390; [DsrC]-trisulfide reductase subunit O: A9R16_006405; [DsrC]-trisulfide reductase subunit P: nrfD (A9R16_006410).

Further reactions:
- Acetyl-CoA <=> Malonyl-CoA. ATP + Acetyl-CoA + HCO3- <=> ADP + Orthophosphate + Malonyl-CoA (R00742, EC 6.4.1.2). Catalysed by acetyl-CoA carboxylase, biotin carboxylase subunit: accC (A9R16_000460); acetyl-CoA carboxylase carboxyl transferase subunit alpha: A9R16_006015; acetyl-CoA carboxylase carboxyl transferase subunit beta: accD (A9R16_004140); acetyl-CoA carboxylase biotin carboxyl carrier protein: accB (A9R16_000465).
- 3-Hydroxypropionyl-CoA <=> Propenoyl-CoA. 3-Hydroxypropionyl-CoA <=> Propenoyl-CoA + H2O (R03045, EC 4.2.1.17). Catalysed by 3-hydroxyacyl-CoA dehydrogenase / enoyl-CoA hydratase / 3-hydroxybutyryl-CoA epimerase: A9R16_015125.
- Propenoyl-CoA <=> Propanoyl-CoA. Propanoyl-CoA + NADP+ <=> Propenoyl-CoA + NADPH + H+ (R00919, EC 1.3.1.-). Catalysed by acrylyl-CoA reductase (NADPH): A9R16_001490.
- Crotonoyl-CoA <=> (S)-3-Hydroxybutanoyl-CoA. (S)-3-Hydroxybutanoyl-CoA <=> Crotonoyl-CoA + H2O (R03026, EC 4.2.1.17). Catalysed by 3-hydroxyacyl-CoA dehydrogenase / enoyl-CoA hydratase / 3-hydroxybutyryl-CoA epimerase: A9R16_015125.
- (S)-3-Hydroxybutanoyl-CoA <=> Acetoacetyl-CoA. (S)-3-Hydroxybutanoyl-CoA + NAD+ <=> Acetoacetyl-CoA + NADH + H+ (R01975, EC 1.1.1.35). Catalysed by 3-hydroxyacyl-CoA dehydrogenase / enoyl-CoA hydratase / 3-hydroxybutyryl-CoA epimerase: A9R16_015125.
- Acetoacetyl-CoA <=> Acetyl-CoA. 2 Acetyl-CoA <=> CoA + Acetoacetyl-CoA (R00238, EC 2.3.1.9). Catalysed by acetyl-CoA C-acetyltransferase: A9R16_015130.
- Oxaloacetate + Acetyl-CoA <=> Citrate. Citrate + CoA <=> Acetyl-CoA + H2O + Oxaloacetate (R00351, EC 2.3.3.1). Catalysed by citrate synthase: A9R16_009705.
- Isocitrate <=> Oxalosuccinate. Isocitrate + NADP+ <=> Oxalosuccinate + NADPH + H+ (R01899, EC 1.1.1.42). Catalysed by isocitrate dehydrogenase: icd.
- Oxalosuccinate <=> 2-Oxoglutarate. Oxalosuccinate <=> 2-Oxoglutarate + CO2 (R00268, EC 1.1.1.42). Catalysed by isocitrate dehydrogenase: icd.
- 2-Oxoglutarate <=> L-Glutamate. L-Glutamate + NADP+ + H2O <=> 2-Oxoglutarate + Ammonia + NADPH + H+ (R00248, EC 1.4.1.13). Catalysed by glutamate synthase (NADPH) large chain: gltB (A9R16_014645); glutamate synthase (NADPH) small chain: A9R16_014640.
- 5-Oxopentanoate <=> Glutarate. 5-Oxopentanoate + NAD+ + H2O <=> Glutarate + NADH + H+ (R02401, EC 1.2.1.20). Catalysed by succinate-semialdehyde dehydrogenase / glutarate-semialdehyde dehydrogenase: A9R16_014305.
- Glycine <=> L-Serine. 5,10-Methylenetetrahydrofolate + Glycine + H2O <=> Tetrahydrofolate + L-Serine (R00945, EC 2.1.2.1). Catalysed by glycine hydroxymethyltransferase: A9R16_005165.
- D-Glycerate <=> 2-Phospho-D-glycerate. D-Glycerate + ATP <=> 2-Phospho-D-glycerate + ADP (R08572, EC 2.7.1.165). Catalysed by glycerate 2-kinase: A9R16_003050.
- 2-Phospho-D-glycerate <=> Phosphoenolpyruvate. 2-Phospho-D-glycerate <=> Phosphoenolpyruvate + H2O (R00658, EC 4.2.1.11). Catalysed by enolase 1/2/3: eno (A9R16_006035), eno (A9R16_013005).
- 5-Carboxy-2-pentenoyl-CoA <=> (3S)-3-Hydroxyadipyl-CoA. 5-Carboxy-2-pentenoyl-CoA + H2O <=> (3S)-3-Hydroxyadipyl-CoA (R06942, EC 4.2.1.17). Catalysed by 3-hydroxyacyl-CoA dehydrogenase / enoyl-CoA hydratase / 3-hydroxybutyryl-CoA epimerase: A9R16_015125.
- (3S)-3-Hydroxyadipyl-CoA <=> 3-Oxoadipyl-CoA. (3S)-3-Hydroxyadipyl-CoA + NAD+ <=> 3-Oxoadipyl-CoA + NADH + H+ (R06941, EC 1.1.1.35). Catalysed by 3-hydroxyacyl-CoA dehydrogenase / enoyl-CoA hydratase / 3-hydroxybutyryl-CoA epimerase: A9R16_015125.
- Coenzyme M 7-mercaptoheptanoylthreonine-phosphate heterodisulfide <=> Coenzyme B + Coenzyme M. Coenzyme B + Coenzyme M + 2 Oxidized ferredoxin <=> Coenzyme M 7-mercaptoheptanoylthreonine-phosphate heterodisulfide + 2 Reduced ferredoxin + 2 H+ (R11931, EC 1.8.7.3). Catalysed by heterodisulfide reductase subunit B2: A9R16_001325; heterodisulfide reductase subunit C2: A9R16_001320.
- Coenzyme M 7-mercaptoheptanoylthreonine-phosphate heterodisulfide <=> Coenzyme B + Coenzyme M. Coenzyme B + Coenzyme M + 2 Coenzyme F420 + 2 Reduced ferredoxin + 2 H+ <=> Coenzyme M 7-mercaptoheptanoylthreonine-phosphate heterodisulfide + 2 Reduced coenzyme F420 + 2 Oxidized ferredoxin (R11928, EC 1.8.98.4). Catalysed by heterodisulfide reductase subunit B2: A9R16_001325; heterodisulfide reductase subunit C2: A9R16_001320.
- Coenzyme M 7-mercaptoheptanoylthreonine-phosphate heterodisulfide <=> Coenzyme B + Coenzyme M. Coenzyme B + Coenzyme M + 2 Reduced ferredoxin + 2 H+ <=> Coenzyme M 7-mercaptoheptanoylthreonine-phosphate heterodisulfide + 2 Oxidized ferredoxin + 2 Hydrogen (R11943, EC 1.8.98.5). Catalysed by heterodisulfide reductase subunit B2: A9R16_001325; heterodisulfide reductase subunit C2: A9R16_001320.
- Coenzyme M 7-mercaptoheptanoylthreonine-phosphate heterodisulfide <=> Coenzyme B + Coenzyme M. Coenzyme B + Coenzyme M + 2 Reduced ferredoxin + 2 CO2 + 2 H+ <=> Coenzyme M 7-mercaptoheptanoylthreonine-phosphate heterodisulfide + 2 Oxidized ferredoxin + 2 Formate (R11944, EC 1.8.98.6). Catalysed by heterodisulfide reductase subunit B2: A9R16_001325; heterodisulfide reductase subunit C2: A9R16_001320.
- Acetate <=> Acetyl-CoA. ATP + Acetate + CoA <=> AMP + Diphosphate + Acetyl-CoA (R00235, EC 6.2.1.1). Catalysed by acetyl-CoA synthetase: acs (A9R16_011805).
- CO2 <=> Formate. Formate + NADP+ <=> CO2 + NADPH + H+ (R00134, EC 1.17.1.10). Catalysed by formate dehydrogenase (NADP+) beta subunit: A9R16_007295.
- 10-Formyltetrahydrofolate <=> 5,10-Methenyltetrahydrofolate. 5,10-Methenyltetrahydrofolate + H2O <=> 10-Formyltetrahydrofolate + H+ (R01655, EC 3.5.4.9). Catalysed by methylenetetrahydrofolate dehydrogenase (NADP+) / methenyltetrahydrofolate cyclohydrolase: folD (A9R16_009355).
- 5,10-Methenyltetrahydrofolate <=> 5,10-Methylenetetrahydrofolate. 5,10-Methylenetetrahydrofolate + NADP+ <=> 5,10-Methenyltetrahydrofolate + NADPH (R01220, EC 1.5.1.5). Catalysed by methylenetetrahydrofolate dehydrogenase (NADP+) / methenyltetrahydrofolate cyclohydrolase: folD.
- 5,10-Methylenetetrahydrofolate <=> 5-Methyltetrahydrofolate. 5-Methyltetrahydrofolate + NAD+ <=> 5,10-Methylenetetrahydrofolate + NADH + H+ (R07168, EC 1.5.1.54). Catalysed by methylenetetrahydrofolate reductase (NADH): metF (A9R16_000645).
- (2R)-3-Sulfolactate <=> 3-Sulfopyruvate. (2R)-3-Sulfolactate + NAD+ <=> 3-Sulfopyruvate + NADH + H+ (R07136, EC 1.1.1.37). Catalysed by malate dehydrogenase: A9R16_012795.
- L-Aspartate <=> 4-Phospho-L-aspartate. ATP + L-Aspartate <=> ADP + 4-Phospho-L-aspartate (R00480, EC 2.7.2.4). Catalysed by aspartate kinase: A9R16_005240.
- 4-Phospho-L-aspartate <=> L-Aspartate 4-semialdehyde. L-Aspartate 4-semialdehyde + Orthophosphate + NADP+ <=> 4-Phospho-L-aspartate + NADPH + H+ (R02291, EC 1.2.1.11). Catalysed by aspartate-semialdehyde dehydrogenase: A9R16_009385.
- D-Fructose 6-phosphate <=> D-Fructose 1,6-bisphosphate. ATP + D-Fructose 6-phosphate <=> ADP + D-Fructose 1,6-bisphosphate (R00756, EC 2.7.1.11). Catalysed by ATP-dependent phosphofructokinase / diphosphate-dependent phosphofructokinase: A9R16_000865.
- (S)-Malate <=> Pyruvate + CO2. (S)-Malate + NADP+ <=> Pyruvate + CO2 + NADPH + H+ (R00216, EC 1.1.1.40). Catalysed by malate dehydrogenase (oxaloacetate-decarboxylating)(NADP+): A9R16_015100.
- Nitrite <=> Nitric oxide. Nitric oxide + H2O + Ferricytochrome c <=> Nitrite + Ferrocytochrome c + H+ (R00783, EC 1.7.2.1). Catalysed by nitrite reductase (NO-forming): nirK (A9R16_010265).
- Nitrite <=> Nitric oxide. Nitric oxide + H2O + Oxidized azurin <=> Nitrite + Reduced azurin + H+ (R00785, EC 1.7.2.1). Catalysed by nitrite reductase (NO-forming): nirK.
- Thiosulfate <=> Sulfate. Thiosulfate + 5 H2O + 8 Ferricytochrome c <=> 2 Sulfate + 8 Ferrocytochrome c + 10 H+ (R10151). Catalysed by L-cysteine S-thiosulfotransferase: soxA (A9R16_003940); L-cysteine S-thiosulfotransferase: soxX (A9R16_003955); S-sulfosulfanyl-L-cysteine sulfohydrolase: A9R16_002295, soxB (A9R16_003935); sulfur-oxidizing protein SoxZ: soxZ (A9R16_003945), soxZ (A9R16_009875).
- (Z)-But-2-ene-1,2,3-tricarboxylate <=> (2S,3R)-3-Hydroxybutane-1,2,3-tricarboxylate. (2S,3R)-3-Hydroxybutane-1,2,3-tricarboxylate <=> (Z)-But-2-ene-1,2,3-tricarboxylate + H2O (R04425, EC 4.2.1.99). Catalysed by aconitate hydratase A / 2-methylisocitrate dehydratase: A9R16_002645.
- Nitric oxide <=> Nitrous oxide. 2 Nitric oxide + 2 Ferrocytochrome c + 2 H+ <=> Nitrous oxide + 2 Ferricytochrome c + H2O (R00294, EC 1.7.2.5). Catalysed by nitric oxide reductase subunit B: A9R16_013995.
- Acetylene <=> Ethylene. Acetylene + Reduced ferredoxin + 2 H+ + ATP + H2O <=> Ethylene + Oxidized ferredoxin + ADP + Orthophosphate (R05496, EC 1.18.6.1). Catalysed by nitrogenase molybdenum-iron protein alpha chain: nifD (A9R16_013640); nitrogenase iron protein NifH: nifH (A9R16_013645); nitrogenase molybdenum-iron protein beta chain: nifK (A9R16_013635).
- Glycolate <=> Glyoxylate. Glycolate + Oxygen <=> Glyoxylate + Hydrogen peroxide (R00475, EC 1.1.3.15). Catalysed by glycolate dehydrogenase FAD-linked subunit: A9R16_002275; glycolate dehydrogenase FAD-binding subunit: glcE (A9R16_002280); glycolate dehydrogenase iron-sulfur subunit: glcF (A9R16_002285), A9R16_002535.
- Glycolate <=> Glyoxylate. Glycolate + Acceptor <=> Glyoxylate + Reduced acceptor (R00476, EC 1.1.99.14). Catalysed by glycolate dehydrogenase FAD-linked subunit: A9R16_002275; glycolate dehydrogenase FAD-binding subunit: glcE; glycolate dehydrogenase iron-sulfur subunit: glcF, A9R16_002535.
- Pyruvate <=> Phosphoenolpyruvate. ATP + Pyruvate <=> ADP + Phosphoenolpyruvate (R00200, EC 2.7.1.40). Catalysed by pyruvate kinase: pyk (A9R16_002435).

This pathway is Microbial metabolism in diverse environments - Acidiferrobacter thiooxydans.
KEGG pathway aty01120
Class: Pathway map
